A KEGG organism pathway
Organism: Brucella suis bv. 2 PT09172 (Prokaryotes > Bacteria > Alphaproteobacteria > Brucella) (part 2 of 2)
Genes are placed on KEGG's reference pathway by orthology. The organism may not use every step.

## Further reactions
Pyruvate <=> Acetyl-CoA. Pyruvate + CoA + NAD+ <=> Acetyl-CoA + CO2 + NADH + H+ (R00209, EC 1.2.1.104). Catalysed by pyruvate dehydrogenase E1 component subunit alpha: BSPT2_I0569; pyruvate dehydrogenase E1 component subunit beta: BSPT2_I0570; dihydrolipoyl dehydrogenase: BSPT2_I0572, lpdA (BSPT2_I1720), BSPT2_II0482; pyruvate dehydrogenase E2 component (dihydrolipoyllysine-residue acetyltransferase): aceF (BSPT2_I0571), BSPT2_II0002.
Pyruvate + Succinate semialdehyde <=> 2,4-Dihydroxyhept-2-enedioate. Succinate semialdehyde + Pyruvate <=> 2,4-Dihydroxyhept-2-enedioate (R01647, EC 4.1.2.52). Catalysed by 4-hydroxy-2-oxoheptanedioate aldolase: BSPT2_I0861, hpaI (BSPT2_II1344).
Succinate semialdehyde <=> Succinate. Succinate semialdehyde + NAD+ + H2O <=> Succinate + NADH + H+ (R00713, EC 1.2.1.16). Catalysed by succinate-semialdehyde dehydrogenase / glutarate-semialdehyde dehydrogenase: BSPT2_II0354, BSPT2_II1030, BSPT2_II1082.
Succinate semialdehyde <=> Succinate. Succinate semialdehyde + NADP+ + H2O <=> Succinate + NADPH + H+ (R00714, EC 1.2.1.16, 1.2.1.79). Catalysed by succinate-semialdehyde dehydrogenase / glutarate-semialdehyde dehydrogenase: BSPT2_II0354, BSPT2_II1030, BSPT2_II1082.
(S)-3-Hydroxybutanoyl-CoA <=> Acetoacetyl-CoA. (S)-3-Hydroxybutanoyl-CoA + NADP+ <=> Acetoacetyl-CoA + NADPH + H+ (R01976, EC 1.1.1.157). Catalysed by 3-hydroxybutyryl-CoA dehydrogenase: hbd, BSPT2_II0185, BSPT2_II1041.
Adipyl-CoA <=> 5-Carboxy-2-pentenoyl-CoA. Adipyl-CoA + FAD <=> 5-Carboxy-2-pentenoyl-CoA + FADH2 (R06943, EC 1.3.99.-). Catalysed by acyl-CoA dehydrogenase: BSPT2_II0182, BSPT2_II1043.
L-Glutamate <=> L-Glutamine. 2 L-Glutamate + NADP+ <=> L-Glutamine + 2-Oxoglutarate + NADPH + H+ (R00114, EC 1.4.1.13). Catalysed by glutamate synthase (NADPH) large chain: BSPT2_II0021; glutamate synthase (NADPH) small chain: BSPT2_II0022.
L-Glutamate <=> 2-Oxoglutarate. L-Glutamate + NAD+ + H2O <=> 2-Oxoglutarate + Ammonia + NADH + H+ (R00243, EC 1.4.1.2). Catalysed by glutamate dehydrogenase: BSPT2_II1253.
2-Oxoglutarate <=> Succinyl-CoA. 2-Oxoglutarate + CoA + NAD+ <=> Succinyl-CoA + CO2 + NADH + H+ (R08549, EC 1.2.1.105). Catalysed by 2-oxoglutarate dehydrogenase E1 component: sucA (BSPT2_I1725); dihydrolipoyl dehydrogenase: BSPT2_I0572, lpdA, BSPT2_II0482; 2-oxoglutarate dehydrogenase E2 component (dihydrolipoamide succinyltransferase): sucB (BSPT2_I1724).
L-Glutamate <=> 4-Aminobutanoate. L-Glutamate <=> 4-Aminobutanoate + CO2 (R00261, EC 4.1.1.15). Catalysed by glutamate decarboxylase: BSPT2_II0297.
4-Aminobutanoate <=> Succinate semialdehyde. 4-Aminobutanoate + Pyruvate <=> Succinate semialdehyde + L-Alanine (R10178, EC 2.6.1.96). Catalysed by 4-aminobutyrate---pyruvate transaminase: BSPT2_I0192.
L-Glutamate <=> L-Glutamyl-tRNA(Glu). tRNA(Glu) + L-Glutamate + ATP <=> L-Glutamyl-tRNA(Glu) + Diphosphate + AMP (R05578, EC 6.1.1.17). Catalysed by glutamyl-tRNA synthetase: gltX-2 (BSPT2_I0552), gltX (BSPT2_I0686).
(S)-4-Amino-5-oxopentanoate <=> 5-Aminolevulinate. 5-Aminolevulinate <=> (S)-4-Amino-5-oxopentanoate (R02272, EC 5.4.3.8). Catalysed by glutamate-1-semialdehyde 2,1-aminomutase: hemL (BSPT2_II0392), BSPT2_II1066.
5-Aminolevulinate <=> Porphobilinogen. 2 5-Aminolevulinate <=> Porphobilinogen + 2 H2O (R00036, EC 4.2.1.24). Catalysed by porphobilinogen synthase: BSPT2_I0948.
Porphobilinogen <=> Hydroxymethylbilane. 4 Porphobilinogen + H2O <=> Hydroxymethylbilane + 4 Ammonia (R00084, EC 2.5.1.61). Catalysed by hydroxymethylbilane synthase: hemC (BSPT2_I1687).
Hydroxymethylbilane <=> Uroporphyrinogen III. Hydroxymethylbilane <=> Uroporphyrinogen III + H2O (R03165, EC 4.2.1.75). Catalysed by uroporphyrinogen-III synthase: BSPT2_I1686.
Uroporphyrinogen III <=> Precorrin 2. 2 S-Adenosyl-L-methionine + Uroporphyrinogen III <=> 2 S-Adenosyl-L-homocysteine + Precorrin 2 (R03194, EC 2.1.1.107). Catalysed by uroporphyrin-III C-methyltransferase / precorrin-2 dehydrogenase / sirohydrochlorin ferrochelatase: cysG (BSPT2_I0181); uroporphyrin-III C-methyltransferase: BSPT2_I0398.
Precorrin 2 <=> Sirohydrochlorin. Precorrin 2 + NAD+ <=> Sirohydrochlorin + NADH + H+ (R03947, EC 1.3.1.76). Catalysed by uroporphyrin-III C-methyltransferase / precorrin-2 dehydrogenase / sirohydrochlorin ferrochelatase: cysG.
Isocitrate <=> Glyoxylate. Isocitrate <=> Succinate + Glyoxylate (R00479, EC 4.1.3.1). Catalysed by isocitrate/methylisocitrate lyase: aceA (BSPT2_I1630).
3-Phospho-D-glycerate <=> 3-Phosphonooxypyruvate. 3-Phospho-D-glycerate + NAD+ <=> 3-Phosphonooxypyruvate + NADH + H+ (R01513, EC 1.1.1.95). Catalysed by D-3-phosphoglycerate dehydrogenase / 2-oxoglutarate reductase: BSPT2_II0412, serA (BSPT2_II1122).
Glycerone phosphate <=> Methylglyoxal. Glycerone phosphate <=> Methylglyoxal + Orthophosphate (R01016, EC 4.2.3.3). Catalysed by methylglyoxal synthase: mgsA (BSPT2_II1001).
D-Fructose 6-phosphate <=> D-Erythrose 4-phosphate. D-Fructose 6-phosphate + Orthophosphate <=> Acetyl phosphate + D-Erythrose 4-phosphate + H2O (R00761, EC 4.1.2.22). Catalysed by xylulose-5-phosphate/fructose-6-phosphate phosphoketolase: BSPT2_II0340.
D-Ribose 5-phosphate <=> 5-Phospho-alpha-D-ribose 1-diphosphate. ATP + D-Ribose 5-phosphate <=> AMP + 5-Phospho-alpha-D-ribose 1-diphosphate (R01049, EC 2.7.6.1). Catalysed by ribose-phosphate pyrophosphokinase: BSPT2_I1549.
D-Lysine <=> 6-Amino-2-oxohexanoate. D-Lysine + 2-Oxo acid <=> 6-Amino-2-oxohexanoate + D-Amino acid (R02851, EC 2.6.1.21). Catalysed by D-alanine transaminase: BSPT2_II0880.
L-Serine <=> O-Acetyl-L-serine. L-Serine + Acetyl-CoA <=> O-Acetyl-L-serine + CoA (R00586, EC 2.3.1.30). Catalysed by serine O-acetyltransferase: BSPT2_I0436.
Hydrogen sulfide + O-Acetyl-L-serine <=> Acetate + L-Cysteine. O-Acetyl-L-serine + Hydrogen sulfide <=> L-Cysteine + Acetate (R00897, EC 2.5.1.47). Catalysed by cysteine synthase: BSPT2_I0647, BSPT2_I1768.
L-Serine <=> 5,10-Methylenetetrahydromethanopterin. L-Serine + 5,6,7,8-Tetrahydromethanopterin <=> 5,10-Methylenetetrahydromethanopterin + Glycine + H2O (R09099, EC 2.1.2.1). Catalysed by glycine hydroxymethyltransferase: glyA.
2-Phospho-D-glycerate <=> 3-Phospho-D-glycerate (R01518, EC 5.4.2.11). Catalysed by 2,3-bisphosphoglycerate-dependent phosphoglycerate mutase: BSPT2_II1005.
alpha-D-Glucose 6-phosphate <=> beta-D-Fructose 6-phosphate (R02740, EC 5.3.1.9). Catalysed by glucose-6-phosphate isomerase: BSPT2_I0304.
3-Fumarylpyruvate <=> Fumarate + Pyruvate. 3-Fumarylpyruvate + H2O <=> Fumarate + Pyruvate (R01085, EC 3.7.1.20). Catalysed by fumarylpyruvate hydrolase: BSPT2_I0058.
4-Hydroxybenzoate <=> Phenol. 4-Hydroxybenzoate <=> Phenol + CO2 (R01238, EC 4.1.1.61). Catalysed by flavin prenyltransferase: BSPT2_II0257.
2,3-Dihydroxytoluene <=> 2-Hydroxy-6-keto-2,4-heptadienoate. 2,3-Dihydroxytoluene + Oxygen <=> 2-Hydroxy-6-keto-2,4-heptadienoate (R04089, EC 1.13.11.2). Catalysed by catechol 2,3-dioxygenase: BSPT2_I0859.
S-(Hydroxymethyl)glutathione <=> S-Formylglutathione. S-(Hydroxymethyl)glutathione + NAD+ <=> S-Formylglutathione + NADH + H+ (R06983, EC 1.1.1.284). Catalysed by S-(hydroxymethyl)glutathione dehydrogenase / alcohol dehydrogenase: BSPT2_I0129.
S-Formylglutathione <=> Formate. S-Formylglutathione + H2O <=> Formate + Glutathione (R00527, EC 3.1.2.12). Catalysed by S-formylglutathione hydrolase: BSPT2_I0125.
2-Dehydro-3-deoxy-D-gluconate <=> (4S)-4,6-Dihydroxy-2,5-dioxohexanoate. 2-Dehydro-3-deoxy-D-gluconate + NAD+ <=> (4S)-4,6-Dihydroxy-2,5-dioxohexanoate + NADH + H+ (R01542, EC 1.1.1.127). Catalysed by 2-dehydro-3-deoxy-D-gluconate 5-dehydrogenase: BSPT2_II0929.
L-Aspartate 4-semialdehyde <=> (2S,4S)-4-Hydroxy-2,3,4,5-tetrahydrodipicolinate. L-Aspartate 4-semialdehyde + Pyruvate <=> (2S,4S)-4-Hydroxy-2,3,4,5-tetrahydrodipicolinate + H2O (R10147, EC 4.3.3.7). Catalysed by 4-hydroxy-tetrahydrodipicolinate synthase: dapA (BSPT2_I1059), BSPT2_II0361.
2-Oxohept-3-enedioate <=> 2,4-Dihydroxyhept-2-enedioate. 2-Oxohept-3-enedioate + H2O <=> 2,4-Dihydroxyhept-2-enedioate (R04132, EC 4.2.1.-). Catalysed by 2-oxo-hept-3-ene-1,7-dioate hydratase: BSPT2_II1347.
3-Hydroxypimeloyl-CoA <=> 3-Oxopimeloyl-CoA. 3-Hydroxypimeloyl-CoA + NAD+ <=> 3-Oxopimeloyl-CoA + NADH + H+ (R05305, EC 1.1.1.35). Catalysed by 3-hydroxyacyl-CoA dehydrogenase / enoyl-CoA hydratase / 3-hydroxybutyryl-CoA epimerase: BSPT2_II0734.
Xanthine <=> Urate. Xanthine + NAD+ + H2O <=> Urate + NADH + H+ (R02103, EC 1.17.1.4). Catalysed by xanthine dehydrogenase small subunit: BSPT2_I1346; xanthine dehydrogenase large subunit: xdhB (BSPT2_I1344).
5-Hydroxyisourate <=> 5-Hydroxy-2-oxo-4-ureido-2,5-dihydro-1H-imidazole-5-carboxylate. 5-Hydroxyisourate + H2O <=> 5-Hydroxy-2-oxo-4-ureido-2,5-dihydro-1H-imidazole-5-carboxylate (R06601, EC 3.5.2.17). Catalysed by 5-hydroxyisourate hydrolase: pucM (BSPT2_I1192).
(S)-Allantoin <=> Allantoate. (S)-Allantoin + H2O <=> Allantoate (R02425, EC 3.5.2.5). Catalysed by allantoinase: BSPT2_I1348.
Urea <=> HCO3- + Ammonia. Urea + 2 H2O <=> HCO3- + 2 Ammonia (R13420, EC 3.5.1.5). Catalysed by urease subunit alpha: ureC (BSPT2_I0290), ureC (BSPT2_I1374); urease subunit beta: BSPT2_I0289, BSPT2_I1373; urease subunit gamma: ureA (BSPT2_I0287), BSPT2_I1372.
Ammonia <=> L-Glutamine. ATP + L-Glutamate + Ammonia <=> ADP + Orthophosphate + L-Glutamine (R00253, EC 6.3.1.2). Catalysed by glutamine synthetase: glnA (BSPT2_I0697), BSPT2_II0673, BSPT2_II0706.
(S)-Ureidoglycine <=> (S)-Ureidoglycolate. (S)-Ureidoglycine + H2O <=> (S)-Ureidoglycolate + Ammonia (R05554, EC 3.5.3.26). Catalysed by (S)-ureidoglycine aminohydrolase: BSPT2_I1349.
Acrylic acid <=> Acrylamide. Acrylic acid + Ammonia <=> Acrylamide + H2O (R05551, EC 3.5.1.4). Catalysed by amidase: BSPT2_II0064, BSPT2_II1058.
3'-Phosphoadenylyl sulfate <=> Adenylyl sulfate. 3'-Phosphoadenylyl sulfate + H2O <=> Adenylyl sulfate + Orthophosphate (R00508, EC 3.1.3.7). Catalysed by 3'(2'), 5'-bisphosphate nucleotidase: cysQ (BSPT2_I0195).
O-Succinyl-L-homoserine + Hydrogen sulfide <=> L-Homocysteine + Succinate (R01288, EC 2.5.1.-). Catalysed by O-succinylhomoserine sulfhydrylase: BSPT2_I0324.
Thiosulfate <=> Sulfite. Thiosulfate + Cyanide ion <=> Sulfite + Thiocyanate (R01931, EC 2.8.1.1). Catalysed by thiosulfate/3-mercaptopyruvate sulfurtransferase: BSPT2_I0645.
D-Glucose 1-phosphate <=> UDP-glucose. UTP + D-Glucose 1-phosphate <=> Diphosphate + UDP-glucose (R00289, EC 2.7.7.9). Catalysed by UTP--glucose-1-phosphate uridylyltransferase: BSPT2_II0039.
UDP-glucose <=> UDP-glucuronate. UDP-glucose + H2O + 2 NAD+ <=> UDP-glucuronate + 2 NADH + 2 H+ (R00286, EC 1.1.1.22). Catalysed by UDPglucose 6-dehydrogenase: BSPT2_II0498.
O-Phospho-L-serine <=> L-Serine. O-Phospho-L-serine + H2O <=> L-Serine + Orthophosphate (R00582, EC 3.1.3.3). Catalysed by phosphoserine phosphatase: serB (BSPT2_I1407).
Ethanol <=> Acetaldehyde. Ethanol + NAD+ <=> Acetaldehyde + NADH + H+ (R00754, EC 1.1.1.1). Catalysed by alcohol dehydrogenase: BSPT2_I0855, BSPT2_II0675; S-(hydroxymethyl)glutathione dehydrogenase / alcohol dehydrogenase: BSPT2_I0129; alcohol dehydrogenase, propanol-preferring: BSPT2_I0203, BSPT2_I0639.
D-Fructose 1-phosphate <=> Glycerone phosphate. D-Fructose 1-phosphate <=> Glycerone phosphate + D-Glyceraldehyde (R02568, EC 4.1.2.13). Catalysed by fructose-bisphosphate aldolase, class II: fba.
alpha-D-Glucose <=> beta-D-Glucose (R01602, EC 5.1.3.3). Catalysed by aldose 1-epimerase: BSPT2_I0849.
beta-D-Glucose <=> beta-D-Glucose 6-phosphate. ATP + beta-D-Glucose <=> ADP + beta-D-Glucose 6-phosphate (R01600, EC 2.7.1.2). Catalysed by glucokinase: glk (BSPT2_II1002).
alpha-D-Glucose <=> alpha-D-Glucose 6-phosphate. ATP + alpha-D-Glucose <=> ADP + alpha-D-Glucose 6-phosphate (R01786, EC 2.7.1.2). Catalysed by glucokinase: glk.
D-Glucose 1-phosphate <=> alpha-D-Glucose 6-phosphate (R00959, EC 5.4.2.2). Catalysed by phosphoglucomutase: pgm (BSPT2_I0053).
Butanoyl-CoA <=> Crotonoyl-CoA. Butanoyl-CoA + FAD <=> FADH2 + Crotonoyl-CoA (R01175, EC 1.3.8.1). Catalysed by butyryl-CoA dehydrogenase: BSPT2_II0406.
myo-Inositol <=> 2,4,6/3,5-Pentahydroxycyclohexanone. myo-Inositol + NAD+ <=> 2,4,6/3,5-Pentahydroxycyclohexanone + NADH + H+ (R01183, EC 1.1.1.18). Catalysed by myo-inositol 2-dehydrogenase / D-chiro-inositol 1-dehydrogenase: BSPT2_II0652.
2,4,6/3,5-Pentahydroxycyclohexanone <=> 3D-3,5/4-Trihydroxycyclohexane-1,2-dione. 2,4,6/3,5-Pentahydroxycyclohexanone <=> 3D-3,5/4-Trihydroxycyclohexane-1,2-dione + H2O (R02782, EC 4.2.1.44). Catalysed by inosose dehydratase: BSPT2_II0658.
3D-3,5/4-Trihydroxycyclohexane-1,2-dione <=> 5-Deoxy-D-glucuronate. 3D-3,5/4-Trihydroxycyclohexane-1,2-dione + H2O <=> 5-Deoxy-D-glucuronate (R08603, EC 3.7.1.22). Catalysed by 3D-(3,5/4)-trihydroxycyclohexane-1,2-dione acylhydrolase (decyclizing): BSPT2_II0656.
5-Deoxy-D-glucuronate <=> 2-Deoxy-5-keto-D-gluconic acid (R08503, EC 5.3.1.30). Catalysed by 5-deoxy-glucuronate isomerase: BSPT2_II0659.
2-Deoxy-5-keto-D-gluconic acid <=> 2-Deoxy-5-keto-D-gluconic acid 6-phosphate. 2-Deoxy-5-keto-D-gluconic acid + ATP <=> 2-Deoxy-5-keto-D-gluconic acid 6-phosphate + ADP (R05661, EC 2.7.1.92). Catalysed by 5-dehydro-2-deoxygluconokinase: BSPT2_II0654.
D-Glucuronate <=> D-Fructuronate (R01482, EC 5.3.1.12). Catalysed by glucuronate isomerase: BSPT2_II0756.
Pyridoxamine <=> Pyridoxal. Pyridoxamine + H2O + Oxygen <=> Pyridoxal + Ammonia + Hydrogen peroxide (R01710, EC 1.4.3.5). Catalysed by pyridoxamine 5'-phosphate oxidase: BSPT2_I1283.
Pyridoxine <=> Pyridoxal. Pyridoxine + Oxygen <=> Pyridoxal + Hydrogen peroxide (R01711, EC 1.4.3.5). Catalysed by pyridoxamine 5'-phosphate oxidase: BSPT2_I1283.
L-Homoserine <=> O-Phospho-L-homoserine. ATP + L-Homoserine <=> ADP + O-Phospho-L-homoserine (R01771, EC 2.7.1.39). Catalysed by homoserine kinase type II: thrB (BSPT2_I1225).
O-Phospho-L-homoserine <=> L-Threonine. O-Phospho-L-homoserine + H2O <=> L-Threonine + Orthophosphate (R01466, EC 4.2.3.1). Catalysed by threonine synthase: thrC (BSPT2_I1217).
L-Threonine <=> Glycine. L-Threonine <=> Glycine + Acetaldehyde (R00751, EC 4.1.2.48). Catalysed by threonine aldolase: BSPT2_II0020.
L-Homoserine <=> L-Aspartate 4-semialdehyde. L-Homoserine + NAD+ <=> L-Aspartate 4-semialdehyde + NADH + H+ (R01773, EC 1.1.1.3). Catalysed by homoserine dehydrogenase: BSPT2_I0422.
L-Homoserine <=> L-Aspartate 4-semialdehyde. L-Homoserine + NADP+ <=> L-Aspartate 4-semialdehyde + NADPH + H+ (R01775, EC 1.1.1.3). Catalysed by homoserine dehydrogenase: BSPT2_I0422.
L-Homoserine <=> O-Succinyl-L-homoserine. Succinyl-CoA + L-Homoserine <=> CoA + O-Succinyl-L-homoserine (R01777, EC 2.3.1.46). Catalysed by homoserine O-succinyltransferase/O-acetyltransferase: metA (BSPT2_II0445).
D-Mannonate <=> D-Fructuronate. D-Mannonate + NAD+ <=> D-Fructuronate + NADH + H+ (R02454, EC 1.1.1.57). Catalysed by fructuronate reductase: BSPT2_II0754.
N-Succinyl-LL-2,6-diaminoheptanedioate <=> LL-2,6-Diaminoheptanedioate. N-Succinyl-LL-2,6-diaminoheptanedioate + H2O <=> Succinate + LL-2,6-Diaminoheptanedioate (R02734, EC 3.5.1.18). Catalysed by succinyl-diaminopimelate desuccinylase: dapE (BSPT2_II0985).
LL-2,6-Diaminoheptanedioate <=> meso-2,6-Diaminoheptanedioate (R02735, EC 5.1.1.7). Catalysed by diaminopimelate epimerase: dapF (BSPT2_I1733).
meso-2,6-Diaminoheptanedioate <=> L-Lysine. meso-2,6-Diaminoheptanedioate <=> L-Lysine + CO2 (R00451, EC 4.1.1.20). Catalysed by diaminopimelate decarboxylase: BSPT2_I1784.
4-Hydroxy-3-methoxy-benzaldehyde <=> Vanillate. 4-Hydroxy-3-methoxy-benzaldehyde + NAD+ + H2O <=> Vanillate + NADH + H+ (R05699, EC 1.2.1.67). Catalysed by vanillin dehydrogenase: BSPT2_I1328.
L-Fuculose 1-phosphate <=> (S)-Lactaldehyde + Glycerone phosphate. L-Fuculose 1-phosphate <=> Glycerone phosphate + (S)-Lactaldehyde (R02262, EC 4.1.2.17). Catalysed by L-fuculose-phosphate aldolase: BSPT2_II1069.
3-Hydroxy-3-(4-methylpent-3-en-1-yl)glutaryl-CoA <=> 7-Methyl-3-oxo-6-octenoyl-CoA. 3-Hydroxy-3-(4-methylpent-3-en-1-yl)glutaryl-CoA <=> 7-Methyl-3-oxo-6-octenoyl-CoA + Acetate (R08090, EC 4.1.3.4). Catalysed by hydroxymethylglutaryl-CoA lyase: BSPT2_I0009.
(2E)-5-Methylhexa-2,4-dienoyl-CoA <=> 3-Hydroxy-5-methylhex-4-enoyl-CoA. (2E)-5-Methylhexa-2,4-dienoyl-CoA + H2O <=> 3-Hydroxy-5-methylhex-4-enoyl-CoA (R08093, EC 4.2.1.17). Catalysed by enoyl-CoA hydratase: BSPT2_I1985, BSPT2_II0184, BSPT2_II1042; 3-hydroxyacyl-CoA dehydrogenase / enoyl-CoA hydratase / 3-hydroxybutyryl-CoA epimerase: BSPT2_II0734.
3-Hydroxy-5-methylhex-4-enoyl-CoA <=> 5-Methyl-3-oxo-4-hexenoyl-CoA. 3-Hydroxy-5-methylhex-4-enoyl-CoA + NAD+ <=> 5-Methyl-3-oxo-4-hexenoyl-CoA + NADH + H+ (R08094, EC 1.1.1.35). Catalysed by 3-hydroxyacyl-CoA dehydrogenase / enoyl-CoA hydratase / 3-hydroxybutyryl-CoA epimerase: BSPT2_II0734.
O-Phospho-L-serine <=> 3-Phosphonooxypyruvate. O-Phospho-L-serine + 2-Oxoglutarate <=> 3-Phosphonooxypyruvate + L-Glutamate (R04173, EC 2.6.1.52). Catalysed by phosphoserine aminotransferase: BSPT2_II1124.
2,3,4,5-Tetrahydrodipicolinate <=> (2S,4S)-4-Hydroxy-2,3,4,5-tetrahydrodipicolinate. 2,3,4,5-Tetrahydrodipicolinate + NAD+ + H2O <=> (2S,4S)-4-Hydroxy-2,3,4,5-tetrahydrodipicolinate + NADH + H+ (R04198, EC 1.17.1.8). Catalysed by 4-hydroxy-tetrahydrodipicolinate reductase: dapB (BSPT2_II1004).
2,3,4,5-Tetrahydrodipicolinate <=> (2S,4S)-4-Hydroxy-2,3,4,5-tetrahydrodipicolinate. 2,3,4,5-Tetrahydrodipicolinate + NADP+ + H2O <=> (2S,4S)-4-Hydroxy-2,3,4,5-tetrahydrodipicolinate + NADPH + H+ (R04199, EC 1.17.1.8). Catalysed by 4-hydroxy-tetrahydrodipicolinate reductase: dapB.
2,3,4,5-Tetrahydrodipicolinate <=> N-Succinyl-2-L-amino-6-oxoheptanedioate. Succinyl-CoA + 2,3,4,5-Tetrahydrodipicolinate + H2O <=> CoA + N-Succinyl-2-L-amino-6-oxoheptanedioate (R04365, EC 2.3.1.117). Catalysed by 2,3,4,5-tetrahydropyridine-2,6-dicarboxylate N-succinyltransferase: dapD (BSPT2_II0983).
N-Succinyl-LL-2,6-diaminoheptanedioate <=> N-Succinyl-2-L-amino-6-oxoheptanedioate. N-Succinyl-LL-2,6-diaminoheptanedioate + 2-Oxoglutarate <=> N-Succinyl-2-L-amino-6-oxoheptanedioate + L-Glutamate (R04475, EC 2.6.1.17). Catalysed by acetylornithine/N-succinyldiaminopimelate aminotransferase: argD (BSPT2_I0320).
3-Sulfocatechol <=> 2-Hydroxymuconate. 3-Sulfocatechol + Oxygen + H2O <=> 2-Hydroxymuconate + Sulfite (R07795, EC 1.13.11.2). Catalysed by catechol 2,3-dioxygenase: BSPT2_I0859.
Chloroacetaldehyde <=> Chloroacetic acid. Chloroacetaldehyde + NAD+ + H2O <=> Chloroacetic acid + NADH + H+ (R05286, EC 1.2.1.3). Catalysed by aldehyde dehydrogenase (NAD+): BSPT2_II0614, BSPT2_II0969.
Chloroacetic acid <=> Glycolate. Chloroacetic acid + H2O <=> Glycolate + Hydrochloric acid (R05287, EC 3.8.1.2). Catalysed by 2-haloacid dehalogenase: dehII (BSPT2_I1139), BSPT2_I1210.
trans-3-Chloro-2-propene-1-ol <=> trans-3-Chloroallyl aldehyde. trans-3-Chloro-2-propene-1-ol + NAD+ <=> trans-3-Chloroallyl aldehyde + NADH + H+ (R05233, EC 1.1.1.1). Catalysed by alcohol dehydrogenase: BSPT2_I0855, BSPT2_II0675; S-(hydroxymethyl)glutathione dehydrogenase / alcohol dehydrogenase: BSPT2_I0129; alcohol dehydrogenase, propanol-preferring: BSPT2_I0203, BSPT2_I0639.
trans-3-Chloroallyl aldehyde <=> trans-3-Chloroacrylic acid. trans-3-Chloroallyl aldehyde + H2O <=> trans-3-Chloroacrylic acid + 2 H+ (R05237, EC 1.2.1.3). Catalysed by aldehyde dehydrogenase (NAD+): BSPT2_II0614, BSPT2_II0969.
cis-3-Chloro-2-propene-1-ol <=> cis-3-Chloroallyl aldehyde. cis-3-Chloro-2-propene-1-ol + NAD+ <=> cis-3-Chloroallyl aldehyde + NADH + H+ (R05234, EC 1.1.1.1). Catalysed by alcohol dehydrogenase: BSPT2_I0855, BSPT2_II0675; S-(hydroxymethyl)glutathione dehydrogenase / alcohol dehydrogenase: BSPT2_I0129; alcohol dehydrogenase, propanol-preferring: BSPT2_I0203, BSPT2_I0639.
cis-3-Chloroallyl aldehyde <=> cis-3-Chloroacrylic acid. cis-3-Chloroallyl aldehyde + H2O <=> cis-3-Chloroacrylic acid + 2 H+ (R05238, EC 1.2.1.3). Catalysed by aldehyde dehydrogenase (NAD+): BSPT2_II0614, BSPT2_II0969.
3-Vinylcatechol <=> 2-Hydroxy-6-oxoocta-2,4,7-trienoate. 3-Vinylcatechol + Oxygen <=> 2-Hydroxy-6-oxoocta-2,4,7-trienoate (R05404, EC 1.13.11.2). Catalysed by catechol 2,3-dioxygenase: BSPT2_I0859.
Phenylpropanoate <=> cis-3-(Carboxy-ethyl)-3,5-cyclo-hexadiene-1,2-diol. Phenylpropanoate + Oxygen + NADH + H+ <=> cis-3-(Carboxy-ethyl)-3,5-cyclo-hexadiene-1,2-diol + NAD+ (R06782, EC 1.14.12.19). Catalysed by 3-phenylpropionate/trans-cinnamate dioxygenase ferredoxin reductase component: BSPT2_II0670.
4-Chlorocatechol <=> 5-Chloro-2-hydroxymuconic semialdehyde. 4-Chlorocatechol + Oxygen <=> 5-Chloro-2-hydroxymuconic semialdehyde (R05406, EC 1.13.11.2). Catalysed by catechol 2,3-dioxygenase: BSPT2_I0859.
Lactoyl-CoA <=> (S)-Lactate. Lactoyl-CoA + Acetate <=> (S)-Lactate + Acetyl-CoA (R05508, EC 2.8.3.1). Catalysed by propionate CoA-transferase: BSPT2_I1847.
D-Mannonate <=> 2-Dehydro-3-deoxy-D-gluconate. D-Mannonate <=> 2-Dehydro-3-deoxy-D-gluconate + H2O (R05606, EC 4.2.1.8). Catalysed by mannonate dehydratase: uxuA (BSPT2_II0758).
1-Hydroxymethylnaphthalene <=> 1-Naphthaldehyde. 1-Hydroxymethylnaphthalene + NAD+ <=> 1-Naphthaldehyde + NADH + H+ (R06917, EC 1.1.1.1). Catalysed by alcohol dehydrogenase: BSPT2_I0855, BSPT2_II0675; S-(hydroxymethyl)glutathione dehydrogenase / alcohol dehydrogenase: BSPT2_I0129; alcohol dehydrogenase, propanol-preferring: BSPT2_I0203, BSPT2_I0639.
(2-Naphthyl)methanol <=> 2-Naphthaldehyde. (2-Naphthyl)methanol + NAD+ <=> 2-Naphthaldehyde + NADH + H+ (R06927, EC 1.1.1.1). Catalysed by alcohol dehydrogenase: BSPT2_I0855, BSPT2_II0675; S-(hydroxymethyl)glutathione dehydrogenase / alcohol dehydrogenase: BSPT2_I0129; alcohol dehydrogenase, propanol-preferring: BSPT2_I0203, BSPT2_I0639.
2-Phenylacetamide <=> Phenylacetic acid. 2-Phenylacetamide + H2O <=> Phenylacetic acid + Ammonia (R02540, EC 3.5.1.4). Catalysed by amidase: BSPT2_II0064, BSPT2_II1058.
Benzamide <=> Benzoate. Benzamide + H2O <=> Benzoate + Ammonia (R05590, EC 3.5.1.4). Catalysed by amidase: BSPT2_II0064, BSPT2_II1058.
Trinitrotoluene <=> 4-Hydroxylamino-2,6-dinitrotoluene. Trinitrotoluene + 2 NADPH + 2 H+ <=> 4-Hydroxylamino-2,6-dinitrotoluene + 2 NADP+ + H2O (R08014, EC 1.-.-.-). Catalysed by N-ethylmaleimide reductase: BSPT2_II0846.
Trinitrotoluene <=> 4-Hydroxylamino-2,6-dinitrotoluene. Trinitrotoluene + 2 NADH + 2 H+ <=> 4-Hydroxylamino-2,6-dinitrotoluene + 2 NAD+ + H2O (R08017, EC 1.-.-.-). Catalysed by N-ethylmaleimide reductase: BSPT2_II0846.
Trinitrotoluene <=> 2-Hydroxylamino-4,6-dinitrotoluene. Trinitrotoluene + 2 NADH + 2 H+ <=> 2-Hydroxylamino-4,6-dinitrotoluene + 2 NAD+ + H2O (R08042, EC 1.-.-.-). Catalysed by N-ethylmaleimide reductase: BSPT2_II0846.
L-Fuconate <=> 2-Dehydro-3-deoxy-L-fuconate. L-Fuconate <=> 2-Dehydro-3-deoxy-L-fuconate + H2O (R03688, EC 4.2.1.68). Catalysed by L-fuconate dehydratase: BSPT2_I0242.
2-Dehydro-3-deoxy-L-fuconate <=> 2,4-Diketo-3-deoxy-L-fuconate. 2-Dehydro-3-deoxy-L-fuconate + NAD+ <=> 2,4-Diketo-3-deoxy-L-fuconate + NADH + H+ (R10690, EC 1.1.1.434). Catalysed by 2-dehydro-3-deoxy-L-fuconate 4-dehydrogenase: BSPT2_I0240.
1D-chiro-Inositol <=> 1-Keto-D-chiro-inositol. 1D-chiro-Inositol + NAD+ <=> 1-Keto-D-chiro-inositol + NADH + H+ (R09951, EC 1.1.1.369). Catalysed by myo-inositol 2-dehydrogenase / D-chiro-inositol 1-dehydrogenase: BSPT2_II0652.

## Other genes on the map
BSPT2_I1356: RbsD/FucU transport protein family [K02431; EC 5.1.3.29]

Name of this pathway: Microbial metabolism in diverse environments - Brucella suis bv. 2 PT09172
KEGG pathway bsuv01120

## Modules complete in this genome
Pentose phosphate pathway (Pentose phosphate cycle) (M00004)
Pentose phosphate pathway, oxidative phase, glucose-6P => ribulose-5P (M00006)
Pentose phosphate pathway, non-oxidative phase, fructose-6P => ribose-5P (M00007)
Entner-Doudoroff pathway, glucose-6P => glyceraldehyde-3P + pyruvate (M00008)
Assimilatory sulfate reduction, sulfate => H2S (M00176)
Denitrification, nitrate => nitrogen (M00529)
Phosphate acetyltransferase-acetate kinase pathway, acetyl-CoA => acetate (M00579)
CAM (Crassulacean acid metabolism), light (M00169)
